aureme_model (pg42876/Project_DraftModels): Cysteine Metabolism
Organism: an organism or community that the file does not name
5 reactions and 4 genes.

reaction | equation | compartment | EC | gene rule | PMID
SERAT: serine O-acetyltransferase | Acetyl-CoA + L-Serine ⇌ O-Acetyl-L-serine + Coenzyme A | cytoplasm | 2.3.1.30 | tr|K2RQL4|K2RQL4_METFP | -
ACSERHS: O3-Acetyl-L-serine acetate-lyase (adding hydrogen sulfide) | O-Acetyl-L-serine + Reduced thioredoxin + Thiosulfate ⇌ Acetate + L-Cysteine + H+ + Sulfite + Oxidized thioredoxin | cytoplasm | 2.5.1.47, 2.5.1.49 | (tr|K2R1F5|K2R1F5_METFP) or (tr|K2QAS2|K2QAS2_METFP) | -
CYSSR: cysteine synthase | O-Acetyl-L-serine + Hydrogen sulfide ⇌ Acetate + L-Cysteine | cytoplasm | 2.5.1.47, 2.5.1.65 | tr|K2QAS2|K2QAS2_METFP | -
CYSTRS: Cysteinyl-tRNA synthetase | ATP + L-Cysteine + tRNA(Cys) ⇌ AMP + L-Cysteinyl-tRNA(Cys) + H+ + Diphosphate | cytoplasm | 6.1.1.16 | tr|K2RQM0|K2RQM0_METFP | -
SHSL2R: O-succinylhomoserine lyase (H2S) | Hydrogen sulfide + O-Succinyl-L-homoserine → L-Homocysteine + Succinate | cytoplasm | 2.5.1.48 | tr|K2R1F5|K2R1F5_METFP | -